A KEGG organism pathway
Organism: Mycolicibacterium smegmatis MC2 155 (Prokaryotes > Bacteria > Actinomycetota > Mycolicibacterium) (part 2 of 3)
Genes are placed on KEGG's reference pathway by orthology. The organism may not use every step.

[Further reactions]
- D-Galactonate <=> 2-Dehydro-3-deoxy-D-galactonate. D-Galactonate <=> 2-Dehydro-3-deoxy-D-galactonate + H2O (R03033, EC 4.2.1.6). Catalysed by galactonate dehydratase: LJ00_30540.
- Cyclohexane-1-carboxylate <=> Cyclohexane-1-carbonyl-CoA. Cyclohexane-1-carboxylate + CoA + ATP <=> Cyclohexane-1-carbonyl-CoA + AMP + Diphosphate (R05620, EC 6.2.1.-). Catalysed by cyclohexanecarboxylate-CoA ligase: LJ00_20395.
- 2-Hydroxycyclohexane-1-carbonyl-CoA <=> 2-Oxocyclohexane-1-carbonyl-CoA. 2-Hydroxycyclohexane-1-carbonyl-CoA + NAD+ <=> 2-Oxocyclohexane-1-carbonyl-CoA + NADH + H+ (R05582, EC 1.1.1.-). Catalysed by 2-hydroxycyclohexanecarboxyl-CoA dehydrogenase: LJ00_01475, LJ00_02610, LJ00_21670, LJ00_23740, LJ00_29505, LJ00_32320.
- L-Ribulose 5-phosphate <=> D-Xylulose 5-phosphate (R05850, EC 5.1.3.4). Catalysed by L-ribulose-5-phosphate 4-epimerase: LJ00_08560.
- 2-Dehydro-3-deoxy-D-gluconate <=> 2-Dehydro-3-deoxy-6-phospho-D-gluconate. ATP + 2-Dehydro-3-deoxy-D-gluconate <=> ADP + 2-Dehydro-3-deoxy-6-phospho-D-gluconate (R01541, EC 2.7.1.45). Catalysed by 2-dehydro-3-deoxygluconokinase: LJ00_14470, LJ00_18805.
- 3-Oxopropanoate <=> Acetyl-CoA. 3-Oxopropanoate + CoA + NAD+ <=> Acetyl-CoA + CO2 + NADH + H+ (R00705, EC 1.2.1.18, 1.2.1.27). Catalysed by malonate-semialdehyde dehydrogenase (acetylating) / methylmalonate-semialdehyde dehydrogenase: LJ00_07485, LJ00_12185.
- 3-Oxopropanoate <=> Acetyl-CoA. 3-Oxopropanoate + CoA + NADP+ <=> Acetyl-CoA + CO2 + NADPH + H+ (R00706, EC 1.2.1.18). Catalysed by malonate-semialdehyde dehydrogenase (acetylating) / methylmalonate-semialdehyde dehydrogenase: LJ00_07485, LJ00_12185.
- D-Fructose 6-phosphate <=> D-Fructose 1,6-bisphosphate. ATP + D-Fructose 6-phosphate <=> ADP + D-Fructose 1,6-bisphosphate (R00756, EC 2.7.1.11). Catalysed by ATP-dependent phosphofructokinase / diphosphate-dependent phosphofructokinase: LJ00_11765.
- Ectoine <=> N(alpha)-Acetyl-L-2,4-diaminobutyrate. Ectoine + H2O <=> N(alpha)-Acetyl-L-2,4-diaminobutyrate (R09800, EC 3.5.4.44). Catalysed by ectoine hydrolase: LJ00_12415.
- Acetaldehyde <=> Acetate. Acetaldehyde + NAD+ + H2O <=> Acetate + NADH + H+ (R00710, EC 1.2.1.3). Catalysed by aldehyde dehydrogenase (NAD+): LJ00_01550, LJ00_01635, LJ00_02255, LJ00_11140, LJ00_12700, LJ00_14330, LJ00_16855, LJ00_23735, LJ00_28975.
- Acetate <=> Acetyl-CoA. ATP + Acetate + CoA <=> ADP + Acetyl-CoA + Orthophosphate (R00229, EC 6.2.1.13). Catalysed by acetate---CoA ligase (ADP-forming): LJ00_03300.
- Acetaldehyde <=> Acetate. Acetaldehyde + NADP+ + H2O <=> Acetate + NADPH + H+ (R00711, EC 1.2.1.-). Catalysed by aldehyde dehydrogenase: LJ00_04475, LJ00_06505, LJ00_07710.
- Glycolate <=> Glyoxylate. Glycolate + Oxygen <=> Glyoxylate + Hydrogen peroxide (R00475, EC 1.1.3.15). Catalysed by glycolate dehydrogenase FAD-linked subunit: LJ00_01510, LJ00_01870, LJ00_24905.
- Glycolate <=> Glyoxylate. Glycolate + Acceptor <=> Glyoxylate + Reduced acceptor (R00476, EC 1.1.99.14). Catalysed by glycolate dehydrogenase FAD-linked subunit: LJ00_01510, LJ00_01870, LJ00_24905.
- Glycolate <=> Glyoxylate. Glycolate + NAD+ <=> Glyoxylate + NADH + H+ (R00717, EC 1.1.1.26). Catalysed by glyoxylate reductase: LJ00_31140.
- Succinate + 2-Hydroxy-2,4-pentadienoate <=> 2-Hydroxy-6-oxonona-2,4-diene-1,9-dioate. 2-Hydroxy-2,4-pentadienoate + Succinate <=> 2-Hydroxy-6-oxonona-2,4-diene-1,9-dioate + H2O (R02603, EC 3.7.1.14). Catalysed by 2-hydroxy-6-oxonona-2,4-dienedioate hydrolase: LJ00_24070.
- (S)-Malate <=> Glyoxylate. (S)-Malate + CoA <=> Acetyl-CoA + H2O + Glyoxylate (R00472, EC 2.3.3.9). Catalysed by malate synthase: LJ00_18100.
- Pyruvate <=> Phosphoenolpyruvate. ATP + Pyruvate <=> ADP + Phosphoenolpyruvate (R00200, EC 2.7.1.40). Catalysed by pyruvate kinase: LJ00_00775, LJ00_16045.
- Phosphoenolpyruvate <=> Enolpyruvoyl-2-diphospho-5'-guanosine. Phosphoenolpyruvate + GTP <=> Enolpyruvoyl-2-diphospho-5'-guanosine + Diphosphate (R12646, EC 2.7.7.105). Catalysed by 2-phospho-L-lactate/phosphoenolpyruvate guanylyltransferase: LJ00_11895.
- Enolpyruvoyl-2-diphospho-5'-guanosine + 7,8-Didemethyl-8-hydroxy-5-deazariboflavin <=> Dehydro coenzyme F420-0. Enolpyruvoyl-2-diphospho-5'-guanosine + 7,8-Didemethyl-8-hydroxy-5-deazariboflavin <=> GMP + Dehydro coenzyme F420-0 (R12648, EC 2.7.8.28). Catalysed by LPPG:FO 2-phospho-L-lactate transferase: LJ00_09125.
- Dehydro coenzyme F420-0 <=> Coenzyme F420-0. Coenzyme F420-0 + FMN <=> Dehydro coenzyme F420-0 + Reduced FMN (R12720, EC 1.3.8.17). Catalysed by dehydro coenzyme F420 reductase / coenzyme F420-0:L-glutamate ligase / coenzyme F420-1:gamma-L-glutamate ligase: LJ00_09120.
- Pyruvate <=> Acetyl-CoA. Pyruvate + CoA + NAD+ <=> Acetyl-CoA + CO2 + NADH + H+ (R00209, EC 1.2.1.104). Catalysed by pyruvate dehydrogenase E1 component: LJ00_21425; dihydrolipoyl dehydrogenase: LJ00_04490; pyruvate dehydrogenase E2 component (dihydrolipoyllysine-residue acetyltransferase): LJ00_21230.
- Pyruvate + Succinate semialdehyde <=> 2,4-Dihydroxyhept-2-enedioate. Succinate semialdehyde + Pyruvate <=> 2,4-Dihydroxyhept-2-enedioate (R01647, EC 4.1.2.52). Catalysed by 4-hydroxy-2-oxoheptanedioate aldolase: LJ00_12765, LJ00_16640.
- Succinate semialdehyde <=> Succinate. Succinate semialdehyde + NAD+ + H2O <=> Succinate + NADH + H+ (R00713, EC 1.2.1.16). Catalysed by succinate-semialdehyde dehydrogenase / glutarate-semialdehyde dehydrogenase: LJ00_02890, LJ00_12385, LJ00_14965, LJ00_16415, LJ00_27380, LJ00_29235, LJ00_31900, LJ00_33120.
- Succinate semialdehyde <=> Succinate. Succinate semialdehyde + NADP+ + H2O <=> Succinate + NADPH + H+ (R00714, EC 1.2.1.16, 1.2.1.79). Catalysed by succinate-semialdehyde dehydrogenase / glutarate-semialdehyde dehydrogenase: LJ00_02890, LJ00_12385, LJ00_14965, LJ00_16415, LJ00_27380, LJ00_29235, LJ00_31900, LJ00_33120.
- (S)-3-Hydroxybutanoyl-CoA <=> Acetoacetyl-CoA. (S)-3-Hydroxybutanoyl-CoA + NADP+ <=> Acetoacetyl-CoA + NADPH + H+ (R01976, EC 1.1.1.157). Catalysed by 3-hydroxybutyryl-CoA dehydrogenase: LJ00_04530, LJ00_20385, LJ00_20410, LJ00_20415, LJ00_33555.
- 4-Methylcatechol <=> 3-Methyl-cis,cis-hexadienedioate. 4-Methylcatechol + Oxygen <=> 3-Methyl-cis,cis-hexadienedioate (R05299, EC 1.13.11.1). Catalysed by catechol 1,2-dioxygenase: LJ00_09540.
- Oxaloacetate <=> Phosphoenolpyruvate. GTP + Oxaloacetate <=> GDP + Phosphoenolpyruvate + CO2 (R00431, EC 4.1.1.32). Catalysed by phosphoenolpyruvate carboxykinase (GTP): LJ00_01280.
- Oxaloacetate <=> Phosphoenolpyruvate. ITP + Oxaloacetate <=> IDP + Phosphoenolpyruvate + CO2 (R00726, EC 4.1.1.32). Catalysed by phosphoenolpyruvate carboxykinase (GTP): LJ00_01280.
- Adipyl-CoA <=> 5-Carboxy-2-pentenoyl-CoA. Adipyl-CoA + FAD <=> 5-Carboxy-2-pentenoyl-CoA + FADH2 (R06943, EC 1.3.99.-). Catalysed by acyl-CoA dehydrogenase: LJ00_10980.
- L-Glutamate <=> L-Glutamine. 2 L-Glutamate + NADP+ <=> L-Glutamine + 2-Oxoglutarate + NADPH + H+ (R00114, EC 1.4.1.13). Catalysed by glutamate synthase (NADPH) large chain: LJ00_16035, LJ00_31930; glutamate synthase (NADPH) small chain: gltD.
- L-Glutamate <=> 2-Oxoglutarate. L-Glutamate + NAD+ + H2O <=> 2-Oxoglutarate + Ammonia + NADH + H+ (R00243, EC 1.4.1.2). Catalysed by glutamate dehydrogenase: LJ00_23235, LJ00_31010.
- 2-Oxoglutarate <=> Succinyl-CoA. 2-Oxoglutarate + CoA + NAD+ <=> Succinyl-CoA + CO2 + NADH + H+ (R08549, EC 1.2.1.105). Catalysed by dihydrolipoyl dehydrogenase: LJ00_04490; multifunctional 2-oxoglutarate metabolism enzyme: kgd (LJ00_24970).
- L-Glutamate <=> 4-Aminobutanoate. L-Glutamate <=> 4-Aminobutanoate + CO2 (R00261, EC 4.1.1.15). Catalysed by glutamate decarboxylase: LJ00_07860.
- 4-Aminobutanoate <=> Succinate semialdehyde. 4-Aminobutanoate + 2-Oxoglutarate <=> Succinate semialdehyde + L-Glutamate (R01648, EC 2.6.1.19). Catalysed by 4-aminobutyrate aminotransferase: LJ00_12380; 4-aminobutyrate aminotransferase / (S)-3-amino-2-methylpropionate transaminase / 5-aminovalerate transaminase: LJ00_02885, LJ00_14725, LJ00_33040.
- L-Glutamate <=> L-Glutamyl-tRNA(Glu). tRNA(Glu) + L-Glutamate + ATP <=> L-Glutamyl-tRNA(Glu) + Diphosphate + AMP (R05578, EC 6.1.1.17). Catalysed by glutamyl-tRNA synthetase: LJ00_11850, LJ00_31175.
- L-Glutamyl-tRNA(Glu) <=> (S)-4-Amino-5-oxopentanoate. L-Glutamyl-tRNA(Glu) + NADPH + H+ <=> (S)-4-Amino-5-oxopentanoate + tRNA(Glu) + NADP+ (R04109, EC 1.2.1.70). Catalysed by glutamyl-tRNA reductase: LJ00_04720.
- (S)-4-Amino-5-oxopentanoate <=> 5-Aminolevulinate. 5-Aminolevulinate <=> (S)-4-Amino-5-oxopentanoate (R02272, EC 5.4.3.8). Catalysed by glutamate-1-semialdehyde 2,1-aminomutase: LJ00_03280, LJ00_04800, LJ00_29525.
- 5-Aminolevulinate <=> Porphobilinogen. 2 5-Aminolevulinate <=> Porphobilinogen + 2 H2O (R00036, EC 4.2.1.24). Catalysed by porphobilinogen synthase: LJ00_04735.
- Porphobilinogen <=> Hydroxymethylbilane. 4 Porphobilinogen + H2O <=> Hydroxymethylbilane + 4 Ammonia (R00084, EC 2.5.1.61). Catalysed by hydroxymethylbilane synthase: LJ00_04725.
- Hydroxymethylbilane <=> Uroporphyrinogen III. Hydroxymethylbilane <=> Uroporphyrinogen III + H2O (R03165, EC 4.2.1.75). Catalysed by uroporphyrinogen-III synthase: LJ00_02145.
- Uroporphyrinogen III <=> Precorrin 2. 2 S-Adenosyl-L-methionine + Uroporphyrinogen III <=> 2 S-Adenosyl-L-homocysteine + Precorrin 2 (R03194, EC 2.1.1.107). Catalysed by uroporphyrin-III C-methyltransferase / precorrin-2 dehydrogenase / sirohydrochlorin ferrochelatase: LJ00_13030.
- Precorrin 2 <=> Sirohydrochlorin. Precorrin 2 + NAD+ <=> Sirohydrochlorin + NADH + H+ (R03947, EC 1.3.1.76). Catalysed by uroporphyrin-III C-methyltransferase / precorrin-2 dehydrogenase / sirohydrochlorin ferrochelatase: LJ00_13030.
- Isocitrate <=> Glyoxylate. Isocitrate <=> Succinate + Glyoxylate (R00479, EC 4.1.3.1). Catalysed by isocitrate/methylisocitrate lyase: LJ00_04525, LJ00_18415.
- 3-Phospho-D-glycerate <=> 3-Phosphonooxypyruvate. 3-Phospho-D-glycerate + NAD+ <=> 3-Phosphonooxypyruvate + NADH + H+ (R01513, EC 1.1.1.95). Catalysed by D-3-phosphoglycerate dehydrogenase / 2-oxoglutarate reductase: LJ00_11825.
- D-Fructose 6-phosphate <=> D-Erythrose 4-phosphate. D-Fructose 6-phosphate + Orthophosphate <=> Acetyl phosphate + D-Erythrose 4-phosphate + H2O (R00761, EC 4.1.2.22). Catalysed by xylulose-5-phosphate/fructose-6-phosphate phosphoketolase: LJ00_17955.
- D-Fructose 6-phosphate <=> D-Fructose 1,6-bisphosphate. Diphosphate + D-Fructose 6-phosphate <=> Orthophosphate + D-Fructose 1,6-bisphosphate (R00764, EC 2.7.1.90). Catalysed by ATP-dependent phosphofructokinase / diphosphate-dependent phosphofructokinase: LJ00_11765.
- D-Ribose 5-phosphate <=> 5-Phospho-alpha-D-ribose 1-diphosphate. ATP + D-Ribose 5-phosphate <=> AMP + 5-Phospho-alpha-D-ribose 1-diphosphate (R01049, EC 2.7.6.1). Catalysed by ribose-phosphate pyrophosphokinase: LJ00_26820.
- L-Serine <=> O-Acetyl-L-serine. L-Serine + Acetyl-CoA <=> O-Acetyl-L-serine + CoA (R00586, EC 2.3.1.30). Catalysed by serine O-acetyltransferase: LJ00_29405.
- L-Serine <=> 5,10-Methylenetetrahydromethanopterin. L-Serine + 5,6,7,8-Tetrahydromethanopterin <=> 5,10-Methylenetetrahydromethanopterin + Glycine + H2O (R09099, EC 2.1.2.1). Catalysed by glycine hydroxymethyltransferase: LJ00_25960.
- 2-Phospho-D-glycerate <=> 3-Phospho-D-glycerate (R01518, EC 5.4.2.11). Catalysed by 2,3-bisphosphoglycerate-dependent phosphoglycerate mutase: gpmA (LJ00_04640), LJ00_31335.
- alpha-D-Glucose 6-phosphate <=> beta-D-Fructose 6-phosphate (R02740, EC 5.3.1.9). Catalysed by glucose-6-phosphate isomerase: LJ00_27385.
- Toluate <=> cis-1,2-Dihydroxy-4-methylcyclohexa-3,5-diene-1-carboxylate. Toluate + Oxygen + NADPH + H+ <=> cis-1,2-Dihydroxy-4-methylcyclohexa-3,5-diene-1-carboxylate + NADP+ (R05291, EC 1.14.12.-). Catalysed by benzoate/toluate 1,2-dioxygenase subunit alpha: LJ00_09525; benzoate/toluate 1,2-dioxygenase subunit beta: LJ00_09520; benzoate/toluate 1,2-dioxygenase reductase component: LJ00_09515.
- Homogentisate <=> 4-Maleylacetoacetate. Homogentisate + Oxygen <=> 4-Maleylacetoacetate (R02519, EC 1.13.11.5). Catalysed by homogentisate 1,2-dioxygenase: LJ00_10345.
- Benzene-1,2,4-triol <=> 2-Maleylacetate. Benzene-1,2,4-triol + Oxygen <=> 2-Maleylacetate (R03891, EC 1.13.11.37). Catalysed by hydroxyquinol 1,2-dioxygenase: LJ00_20060, LJ00_33170.
- Benzene-1,2,4-triol <=> 3-Hydroxy-cis,cis-muconate. Benzene-1,2,4-triol + Oxygen <=> 3-Hydroxy-cis,cis-muconate (R04061, EC 1.13.11.37). Catalysed by hydroxyquinol 1,2-dioxygenase: LJ00_20060, LJ00_33170.
- 3,4-Dihydroxybenzoate <=> 3-Carboxy-cis,cis-muconate. 3,4-Dihydroxybenzoate + Oxygen <=> 3-Carboxy-cis,cis-muconate (R01631, EC 1.13.11.3). Catalysed by protocatechuate 3,4-dioxygenase, alpha subunit: LJ00_12950; protocatechuate 3,4-dioxygenase, beta subunit: LJ00_12945.
- Formate <=> CO2. Formate + NAD+ <=> H+ + CO2 + NADH (R00519, EC 1.17.1.9). Catalysed by formate dehydrogenase major subunit: LJ00_00810, LJ00_09215, LJ00_09220; formate dehydrogenase iron-sulfur subunit: LJ00_00805, LJ00_09210; formate dehydrogenase subunit delta: LJ00_00815; formate dehydrogenase subunit gamma: LJ00_00800.
- Benzoate <=> (1R,6S)-1,6-Dihydroxycyclohexa-2,4-diene-1-carboxylate. Benzoate + NADPH + H+ + Oxygen <=> (1R,6S)-1,6-Dihydroxycyclohexa-2,4-diene-1-carboxylate + NADP+ (R05622, EC 1.14.12.10). Catalysed by benzoate/toluate 1,2-dioxygenase subunit alpha: LJ00_09525; benzoate/toluate 1,2-dioxygenase subunit beta: LJ00_09520; benzoate/toluate 1,2-dioxygenase reductase component: LJ00_09515.
- Formaldehyde <=> Formate. 2 Formaldehyde + H2O <=> Formate + Methanol (R00614, EC 1.2.98.1). Catalysed by formaldehyde dismutase / methanol dehydrogenase: LJ00_30865.
- S-(Hydroxymethyl)glutathione <=> S-Formylglutathione. S-(Hydroxymethyl)glutathione + NAD+ <=> S-Formylglutathione + NADH + H+ (R06983, EC 1.1.1.284). Catalysed by S-(hydroxymethyl)glutathione dehydrogenase / alcohol dehydrogenase: LJ00_01090, LJ00_29010.
- Methylamine <=> N-Methyl-L-glutamate. Methylamine + L-Glutamate <=> Ammonia + N-Methyl-L-glutamate (R01586, EC 2.1.1.21). Catalysed by methylamine---glutamate N-methyltransferase subunit A: LJ00_30960; methylamine---glutamate N-methyltransferase subunit B: LJ00_30965; methylamine---glutamate N-methyltransferase subunit C: LJ00_30970.
- 2,6-Dihydroxypyridine <=> 2,3,6-Trihydroxypyridine. 2,6-Dihydroxypyridine + Oxygen + NADH + H+ <=> 2,3,6-Trihydroxypyridine + NAD+ + H2O (R04130, EC 1.14.13.10). Catalysed by 2,6-dihydroxypyridine 3-monooxygenase: LJ00_32075.
- 3-Hydroxybenzaldehyde <=> 3-Hydroxybenzoate. 3-Hydroxybenzaldehyde + NAD+ + H2O <=> 3-Hydroxybenzoate + NADH + H+ (R07667, EC 1.2.1.28). Catalysed by benzaldehyde dehydrogenase (NAD): LJ00_20650.
- 4-Hydroxybenzaldehyde <=> 4-Hydroxybenzoate. 4-Hydroxybenzaldehyde + NAD+ + H2O <=> 4-Hydroxybenzoate + NADH + H+ (R01293, EC 1.2.1.28). Catalysed by benzaldehyde dehydrogenase (NAD): LJ00_20650.
- D-Gluconic acid <=> 6-Phospho-D-gluconate. ATP + D-Gluconic acid <=> ADP + 6-Phospho-D-gluconate (R01737, EC 2.7.1.12). Catalysed by gluconokinase: LJ00_02245.
- L-Aspartate 4-semialdehyde <=> (2S,4S)-4-Hydroxy-2,3,4,5-tetrahydrodipicolinate. L-Aspartate 4-semialdehyde + Pyruvate <=> (2S,4S)-4-Hydroxy-2,3,4,5-tetrahydrodipicolinate + H2O (R10147, EC 4.3.3.7). Catalysed by 4-hydroxy-tetrahydrodipicolinate synthase: LJ00_04355, LJ00_05755, LJ00_13355.
- Ectoine <=> 5-Hydroxyectoine. Ectoine + 2-Oxoglutarate + Oxygen <=> 5-Hydroxyectoine + Succinate + CO2 (R08050, EC 1.14.11.55). Catalysed by ectoine hydroxylase: LJ00_19365.
- 5-Hydroxyectoine <=> (2S,3S)-2-Acetamido-3-hydroxy-4-aminobutyrate. 5-Hydroxyectoine + H2O <=> (2S,3S)-2-Acetamido-3-hydroxy-4-aminobutyrate (R13638, EC 3.5.4.44). Catalysed by ectoine hydrolase: LJ00_12415.
- Pimeloyl-CoA <=> 6-Carboxyhex-2-enoyl-CoA. Pimeloyl-CoA + NAD+ <=> 6-Carboxyhex-2-enoyl-CoA + NADH + H+ (R05311, EC 1.3.1.62). Catalysed by pimeloyl-CoA dehydrogenase large subunit: LJ00_32185; pimeloyl-CoA dehydrogenase small subunit: LJ00_32190.
- 3-Hydroxypimeloyl-CoA <=> 3-Oxopimeloyl-CoA. 3-Hydroxypimeloyl-CoA + NAD+ <=> 3-Oxopimeloyl-CoA + NADH + H+ (R05305, EC 1.1.1.35). Catalysed by 3-hydroxyacyl-CoA dehydrogenase / enoyl-CoA hydratase / 3-hydroxybutyryl-CoA epimerase: LJ00_28285.
- 3-Oxopimeloyl-CoA <=> Glutaryl-CoA. 3-Oxopimeloyl-CoA + CoA <=> Glutaryl-CoA + Acetyl-CoA (R05586, EC 2.3.1.16). Catalysed by acetyl-CoA acyltransferase: LJ00_29645, LJ00_29705, LJ00_14990, LJ00_23905, LJ00_25715.
- Xanthine <=> Urate. Xanthine + NAD+ + H2O <=> Urate + NADH + H+ (R02103, EC 1.17.1.4). Catalysed by xanthine dehydrogenase YagR molybdenum-binding subunit: LJ00_03395, LJ00_04325; xanthine dehydrogenase YagS FAD-binding subunit: LJ00_03400, LJ00_04330; xanthine dehydrogenase YagT iron-sulfur-binding subunit: LJ00_03405, LJ00_04335.
- Urate <=> 5-Hydroxyisourate. Urate + Oxygen + H2O <=> 5-Hydroxyisourate + Hydrogen peroxide (R02106, EC 1.7.3.3). Catalysed by urate oxidase: LJ00_06455.
- 5-Hydroxyisourate <=> 5-Hydroxy-2-oxo-4-ureido-2,5-dihydro-1H-imidazole-5-carboxylate. 5-Hydroxyisourate + H2O <=> 5-Hydroxy-2-oxo-4-ureido-2,5-dihydro-1H-imidazole-5-carboxylate (R06601, EC 3.5.2.17). Catalysed by 5-hydroxyisourate hydrolase: LJ00_06450.
- 5-Hydroxy-2-oxo-4-ureido-2,5-dihydro-1H-imidazole-5-carboxylate <=> (S)-Allantoin. 5-Hydroxy-2-oxo-4-ureido-2,5-dihydro-1H-imidazole-5-carboxylate <=> (S)-Allantoin + CO2 (R06604, EC 4.1.1.97). Catalysed by 2-oxo-4-hydroxy-4-carboxy-5-ureidoimidazoline decarboxylase: LJ00_06445, LJ00_30240.
- (S)-Allantoin <=> Allantoate. (S)-Allantoin + H2O <=> Allantoate (R02425, EC 3.5.2.5). Catalysed by allantoinase: LJ00_28325.
- Allantoate <=> (S)-Ureidoglycolate + Urea. Allantoate + H2O <=> (S)-Ureidoglycolate + Urea (R02422, EC 3.5.3.4). Catalysed by allantoicase: LJ00_28320.
- Urea <=> HCO3- + Ammonia. Urea + 2 H2O <=> HCO3- + 2 Ammonia (R13420, EC 3.5.1.5). Catalysed by urease subunit alpha: ureC (LJ00_05440), ureC (LJ00_18025); urease subunit beta: ureB (LJ00_18030); urease subunit gamma: LJ00_18035; urease subunit gamma/beta: LJ00_05435.
- Ammonia <=> L-Glutamine. ATP + L-Glutamate + Ammonia <=> ADP + Orthophosphate + L-Glutamine (R00253, EC 6.3.1.2). Catalysed by glutamine synthetase: LJ00_05550, LJ00_12915, LJ00_17725, LJ00_19015, LJ00_21265, LJ00_21285, LJ00_26560, LJ00_30955, LJ00_33080.
- (S)-Allantoin <=> (R)(-)-Allantoin (R03925, EC 5.1.99.3). Catalysed by allantoin racemase: LJ00_28330.
- 1,3,7-Trimethyluric acid <=> 3,6,8-Trimethylallantoin. 1,3,7-Trimethyluric acid + Oxygen + 2 H2O <=> 3,6,8-Trimethylallantoin + CO2 + Hydrogen peroxide (R07981, EC 1.7.3.3). Catalysed by urate oxidase: LJ00_06455.
- Acrylic acid <=> Acrylamide. Acrylic acid + Ammonia <=> Acrylamide + H2O (R05551, EC 3.5.1.4). Catalysed by amidase: LJ00_02400, LJ00_12550, LJ00_17440, LJ00_19720, LJ00_22225, LJ00_32980.
- Acrylamide <=> Acrylonitrile. Acrylamide <=> Acrylonitrile + H2O (R05379, EC 4.2.1.84). Catalysed by nitrile hydratase subunit alpha: LJ00_01890; nitrile hydratase subunit beta: LJ00_01885.
- 3'-Phosphoadenylyl sulfate <=> Adenylyl sulfate. 3'-Phosphoadenylyl sulfate + H2O <=> Adenylyl sulfate + Orthophosphate (R00508, EC 3.1.3.7). Catalysed by 3'(2'), 5'-bisphosphate nucleotidase: LJ00_20775, LJ00_24615; bifunctional oligoribonuclease and PAP phosphatase NrnA: LJ00_13090.
- O-Succinyl-L-homoserine + Hydrogen sulfide <=> L-Homocysteine + Succinate (R01288, EC 2.5.1.48, 2.5.1.-). Catalysed by cystathionine gamma-synthase: LJ00_26040; O-succinylhomoserine sulfhydrylase: LJ00_03820.
- 3-Oxoadipate <=> 2-Maleylacetate. 3-Oxoadipate + NAD+ <=> 2-Maleylacetate + NADH + H+ (R02988, EC 1.3.1.32). Catalysed by maleylacetate reductase: LJ00_33165.
- 3-Oxoadipate <=> 2-Maleylacetate. 3-Oxoadipate + NADP+ <=> 2-Maleylacetate + NADPH + H+ (R02989, EC 1.3.1.32). Catalysed by maleylacetate reductase: LJ00_33165.
- Methanethiol <=> Hydrogen sulfide. Methanethiol + Oxygen + H2O <=> Hydrogen sulfide + Formaldehyde + Hydrogen peroxide (R01851, EC 1.8.3.4). Catalysed by methanethiol oxidase: LJ00_10430.
- Thiosulfate <=> Sulfite. Thiosulfate + Cyanide ion <=> Sulfite + Thiocyanate (R01931, EC 2.8.1.1). Catalysed by thiosulfate/3-mercaptopyruvate sulfurtransferase: LJ00_09020, LJ00_16100, LJ00_28625.
- Parapyruvate <=> Pyruvate. Parapyruvate <=> 2 Pyruvate (R00008, EC 4.1.3.17). Catalysed by 4-hydroxy-4-methyl-2-oxoglutarate aldolase: LJ00_03505.
- D-Glucose 1-phosphate <=> UDP-glucose. UTP + D-Glucose 1-phosphate <=> Diphosphate + UDP-glucose (R00289, EC 2.7.7.9). Catalysed by UTP--glucose-1-phosphate uridylyltransferase: LJ00_27040.
- UDP-glucose <=> UDP-glucuronate. UDP-glucose + H2O + 2 NAD+ <=> UDP-glucuronate + 2 NADH + 2 H+ (R00286, EC 1.1.1.22). Catalysed by UDPglucose 6-dehydrogenase: LJ00_03375, LJ00_29575.
- 4-Carboxy-4-hydroxy-2-oxoadipate <=> Pyruvate + Oxaloacetate. 4-Carboxy-4-hydroxy-2-oxoadipate <=> Oxaloacetate + Pyruvate (R00350, EC 4.1.3.17). Catalysed by 4-hydroxy-4-methyl-2-oxoglutarate aldolase: LJ00_03505.
- O-Phospho-L-serine <=> L-Serine. O-Phospho-L-serine + H2O <=> L-Serine + Orthophosphate (R00582, EC 3.1.3.3). Catalysed by phosphoserine phosphatase: LJ00_05170, LJ00_11545.
- Ethanol <=> Acetaldehyde. Ethanol + NADP+ <=> Acetaldehyde + NADPH + H+ (R00746, EC 1.1.1.2). Catalysed by alcohol dehydrogenase (NADP+): LJ00_05150, LJ00_11525.
- Ethanol <=> Acetaldehyde. Ethanol + NAD+ <=> Acetaldehyde + NADH + H+ (R00754, EC 1.1.1.1). Catalysed by S-(hydroxymethyl)glutathione dehydrogenase / alcohol dehydrogenase: LJ00_01090, LJ00_29010; acetaldehyde dehydrogenase / alcohol dehydrogenase: LJ00_01385; alcohol dehydrogenase, propanol-preferring: LJ00_10205, LJ00_17975, LJ00_19460, LJ00_33765.
- D-Fructose 1-phosphate <=> Glycerone phosphate. D-Fructose 1-phosphate <=> Glycerone phosphate + D-Glyceraldehyde (R02568, EC 4.1.2.13). Catalysed by fructose-bisphosphate aldolase, class I: LJ00_17450; fructose-bisphosphate aldolase, class II: LJ00_03735, LJ00_06855.
- alpha-D-Glucose <=> beta-D-Glucose (R01602, EC 5.1.3.3). Catalysed by aldose 1-epimerase: LJ00_03565.
- D-Glucono-1,5-lactone <=> D-Gluconic acid. D-Glucono-1,5-lactone + H2O <=> D-Gluconic acid (R01519, EC 3.1.1.17). Catalysed by gluconolactonase: LJ00_06345.
- beta-D-Glucose <=> beta-D-Glucose 6-phosphate. ATP + beta-D-Glucose <=> ADP + beta-D-Glucose 6-phosphate (R01600, EC 2.7.1.2). Catalysed by glucokinase: LJ00_06795.
- beta-D-Glucose <=> beta-D-Glucose 6-phosphate. Polyphosphate + beta-D-Glucose <=> Polyphosphate + beta-D-Glucose 6-phosphate (R02187, EC 2.7.1.63). Catalysed by polyphosphate glucokinase: LJ00_13720.
- alpha-D-Glucose <=> alpha-D-Glucose 6-phosphate. ATP + alpha-D-Glucose <=> ADP + alpha-D-Glucose 6-phosphate (R01786, EC 2.7.1.2). Catalysed by glucokinase: LJ00_06795.
- alpha-D-Glucose <=> alpha-D-Glucose 6-phosphate. Polyphosphate + alpha-D-Glucose <=> Polyphosphate + alpha-D-Glucose 6-phosphate (R02189, EC 2.7.1.63). Catalysed by polyphosphate glucokinase: LJ00_13720.
- D-Glucose 1-phosphate <=> alpha-D-Glucose 6-phosphate (R00959, EC 5.4.2.2). Catalysed by phosphoglucomutase: LJ00_10640.
- Butanal <=> Butanoyl-CoA. Butanal + CoA + NAD+ <=> Butanoyl-CoA + NADH + H+ (R01172, EC 1.2.1.10). Catalysed by acetaldehyde dehydrogenase / alcohol dehydrogenase: LJ00_01385; acetaldehyde dehydrogenase: LJ00_20575, LJ00_29365.
- myo-Inositol <=> 2,4,6/3,5-Pentahydroxycyclohexanone. myo-Inositol + NAD+ <=> 2,4,6/3,5-Pentahydroxycyclohexanone + NADH + H+ (R01183, EC 1.1.1.18). Catalysed by myo-inositol 2-dehydrogenase / D-chiro-inositol 1-dehydrogenase: LJ00_23000, LJ00_23075.
- 2,4,6/3,5-Pentahydroxycyclohexanone <=> 3D-3,5/4-Trihydroxycyclohexane-1,2-dione. 2,4,6/3,5-Pentahydroxycyclohexanone <=> 3D-3,5/4-Trihydroxycyclohexane-1,2-dione + H2O (R02782, EC 4.2.1.44). Catalysed by inosose dehydratase: LJ00_23005, LJ00_23070.
- 3D-3,5/4-Trihydroxycyclohexane-1,2-dione <=> 5-Deoxy-D-glucuronate. 3D-3,5/4-Trihydroxycyclohexane-1,2-dione + H2O <=> 5-Deoxy-D-glucuronate (R08603, EC 3.7.1.22). Catalysed by 3D-(3,5/4)-trihydroxycyclohexane-1,2-dione acylhydrolase (decyclizing): LJ00_23065.
- 5-Deoxy-D-glucuronate <=> 2-Deoxy-5-keto-D-gluconic acid (R08503, EC 5.3.1.30). Catalysed by 5-deoxy-glucuronate isomerase: LJ00_23060.
- 2-Deoxy-5-keto-D-gluconic acid <=> 2-Deoxy-5-keto-D-gluconic acid 6-phosphate. 2-Deoxy-5-keto-D-gluconic acid + ATP <=> 2-Deoxy-5-keto-D-gluconic acid 6-phosphate + ADP (R05661, EC 2.7.1.92). Catalysed by 5-dehydro-2-deoxygluconokinase: LJ00_23050.
- Benzoyl phosphate <=> Benzoate. Benzoyl phosphate + H2O <=> Benzoate + Orthophosphate (R01421, EC 3.6.1.7). Catalysed by acylphosphatase: LJ00_12045.
- Cholesterol <=> Cholest-4-en-3-one. Cholesterol + Oxygen <=> Cholest-4-en-3-one + Hydrogen peroxide (R01459, EC 1.1.3.6). Catalysed by cholesterol oxidase: LJ00_08010.
- Cholest-4-en-3-one <=> Delta4-Dafachronic acid. Cholest-4-en-3-one + 6 Reduced ferredoxin + 6 H+ + 3 Oxygen <=> Delta4-Dafachronic acid + 6 Oxidized ferredoxin + 4 H2O (R11357, EC 1.14.15.29). Catalysed by cholest-4-en-3-one 26-monooxygenase: LJ00_17530, LJ00_28945, LJ00_29640.
- Delta4-Dafachronic acid <=> (25S)-3-Oxocholest-4-en-26-oyl-CoA. ATP + Delta4-Dafachronic acid + CoA <=> AMP + Diphosphate + (25S)-3-Oxocholest-4-en-26-oyl-CoA (R10770, EC 6.2.1.42). Catalysed by 3-oxocholest-4-en-26-oate---CoA ligase: LJ00_11105, LJ00_11160, LJ00_18330, LJ00_29245.
- (25S)-3-Oxocholest-4-en-26-oyl-CoA <=> 3-Oxocholest-4,24-dien-26-oyl-CoA. (25S)-3-Oxocholest-4-en-26-oyl-CoA + Acceptor <=> 3-Oxocholest-4,24-dien-26-oyl-CoA + Reduced acceptor (R13463, EC 1.3.99.-). Catalysed by 3-oxocholest-4-en-26-oyl-CoA dehydrogenase alpha subunit: LJ00_29205; 3-oxocholest-4-en-26-oyl-CoA dehydrogenase beta subunit: LJ00_29210.
- Cholest-4-en-3-one <=> (25R)-3-Oxocholest-4-en-26-oate. Cholest-4-en-3-one + 6 Reduced [2Fe-2S] ferredoxin + 3 Oxygen <=> (25R)-3-Oxocholest-4-en-26-oate + 6 Oxidized [2Fe-2S] ferredoxin + 4 H2O (R11361, EC 1.14.15.28). Catalysed by cholest-4-en-3-one 26-monooxygenase: LJ00_29265.
- (25R)-3-Oxocholest-4-en-26-oate <=> (25R)-3-Oxocholest-4-en-26-oyl-CoA. (25R)-3-Oxocholest-4-en-26-oate + ATP + CoA <=> (25R)-3-Oxocholest-4-en-26-oyl-CoA + AMP + Diphosphate (R13461, EC 6.2.1.42). Catalysed by 3-oxocholest-4-en-26-oate---CoA ligase: LJ00_11105, LJ00_11160, LJ00_18330, LJ00_29245.
- Pyridoxine <=> Pyridoxal. Pyridoxine + NADP+ <=> Pyridoxal + NADPH + H+ (R01708, EC 1.1.1.65). Catalysed by pyridoxine 4-dehydrogenase: LJ00_12320, LJ00_23165, LJ00_33245.
- Pyridoxamine <=> Pyridoxal. Pyridoxamine + H2O + Oxygen <=> Pyridoxal + Ammonia + Hydrogen peroxide (R01710, EC 1.4.3.5). Catalysed by pyridoxamine 5'-phosphate oxidase: LJ00_28060.
- Pyridoxine <=> Pyridoxal. Pyridoxine + Oxygen <=> Pyridoxal + Hydrogen peroxide (R01711, EC 1.4.3.5). Catalysed by pyridoxamine 5'-phosphate oxidase: LJ00_28060.
- L-Homoserine <=> O-Phospho-L-homoserine. ATP + L-Homoserine <=> ADP + O-Phospho-L-homoserine (R01771, EC 2.7.1.39). Catalysed by homoserine kinase: LJ00_24500.
- O-Phospho-L-homoserine <=> L-Threonine. O-Phospho-L-homoserine + H2O <=> L-Threonine + Orthophosphate (R01466, EC 4.2.3.1). Catalysed by threonine synthase: LJ00_24505.
- L-Threonine <=> Glycine. L-Threonine <=> Glycine + Acetaldehyde (R00751, EC 4.1.2.48). Catalysed by threonine aldolase: LJ00_22040.
- L-Homoserine <=> L-Aspartate 4-semialdehyde. L-Homoserine + NAD+ <=> L-Aspartate 4-semialdehyde + NADH + H+ (R01773, EC 1.1.1.3). Catalysed by homoserine dehydrogenase: LJ00_24510.
- L-Homoserine <=> L-Aspartate 4-semialdehyde. L-Homoserine + NADP+ <=> L-Aspartate 4-semialdehyde + NADPH + H+ (R01775, EC 1.1.1.3). Catalysed by homoserine dehydrogenase: LJ00_24510.
- L-Homoserine <=> O-Succinyl-L-homoserine. Succinyl-CoA + L-Homoserine <=> CoA + O-Succinyl-L-homoserine (R01777, EC 2.3.1.46). Catalysed by homoserine O-acetyltransferase/O-succinyltransferase: LJ00_08250, LJ00_33460.
- Androstenedione <=> Androsta-1,4-diene-3,17-dione. Androstenedione + Acceptor <=> Androsta-1,4-diene-3,17-dione + Reduced acceptor (R09884, EC 1.3.99.4). Catalysed by 3-oxosteroid 1-dehydrogenase: LJ00_14260, LJ00_14270, LJ00_24055, LJ00_29375.
- Androsta-1,4-diene-3,17-dione <=> 9alpha-Hydroxyandrosta-1,4-diene-3,17-dione. Androsta-1,4-diene-3,17-dione + 2 Reduced ferredoxin + 2 H+ + Oxygen <=> 9alpha-Hydroxyandrosta-1,4-diene-3,17-dione + 2 Oxidized ferredoxin + H2O (R09860, EC 1.14.15.30). Catalysed by 3-ketosteroid 9alpha-monooxygenase subunit A: LJ00_14275, LJ00_29300; 3-ketosteroid 9alpha-monooxygenase subunit B: LJ00_14390, LJ00_29855.
- 3-Hydroxy-9,10-secoandrosta-1,3,5(10)-triene-9,17-dione <=> 3,4-Dihydroxy-9,10-secoandrosta-1,3,5(10)-triene-9,17-dione. 3-Hydroxy-9,10-secoandrosta-1,3,5(10)-triene-9,17-dione + Reduced FMN + Oxygen <=> 3,4-Dihydroxy-9,10-secoandrosta-1,3,5(10)-triene-9,17-dione + FMN + H2O (R09819, EC 1.14.14.12). Catalysed by 3-hydroxy-9,10-secoandrosta-1,3,5(10)-triene-9,17-dione monooxygenase: LJ00_10355, LJ00_14385, LJ00_29850.
- 3,4-Dihydroxy-9,10-secoandrosta-1,3,5(10)-triene-9,17-dione <=> 3-Hydroxy-5,9,17-trioxo-4,5:9,10-disecoandrosta-1(10),2-dien-4-oate. 3,4-Dihydroxy-9,10-secoandrosta-1,3,5(10)-triene-9,17-dione + Oxygen <=> 3-Hydroxy-5,9,17-trioxo-4,5:9,10-disecoandrosta-1(10),2-dien-4-oate (R04597, EC 1.13.11.25). Catalysed by 3,4-dihydroxy-9,10-secoandrosta-1,3,5(10)-triene-9,17-dione 4,5-dioxygenase: LJ00_14380, LJ00_29840.
- Links 3-Hydroxy-5,9,17-trioxo-4,5:9,10-disecoandrosta-1(10),2-dien-4-oate and 3-[(3aS,4S,7aS)-7a-Methyl-1,5-dioxo-octahydro-1H-inden-4-yl]propanoate. 3-Hydroxy-5,9,17-trioxo-4,5:9,10-disecoandrosta-1(10),2-dien-4-oate + H2O <=> 3-[(3aS,4S,7aS)-7a-Methyl-1,5-dioxo-octahydro-1H-inden-4-yl]propanoate + (2Z,4Z)-2-Hydroxyhexa-2,4-dienoate (R09883, EC 3.7.1.17). Catalysed by 4,5:9,10-diseco-3-hydroxy-5,9,17-trioxoandrosta-1(10),2-diene-4-oate hydrolase: LJ00_29845.
- 3-[(3aS,4S,7aS)-7a-Methyl-1,5-dioxo-octahydro-1H-inden-4-yl]propanoate <=> 3-[(3aS,4S,7aS)-7a-Methyl-1,5-dioxo-octahydro-1H-inden-4-yl]propanoyl-CoA. ATP + 3-[(3aS,4S,7aS)-7a-Methyl-1,5-dioxo-octahydro-1H-inden-4-yl]propanoate + CoA <=> AMP + Diphosphate + 3-[(3aS,4S,7aS)-7a-Methyl-1,5-dioxo-octahydro-1H-inden-4-yl]propanoyl-CoA (R10769, EC 6.2.1.41). Catalysed by HIP---CoA ligase: LJ00_23605, LJ00_29730.
- 3-[(3aS,4S,7aS)-7a-Methyl-1,5-dioxo-octahydro-1H-inden-4-yl]propanoyl-CoA <=> 3-[(3aS,4S,5R,7aS)-5-Hydroxy-7a-methyl-1-oxooctahydro-1H-inden-4-yl]propanoyl-CoA (R13475, EC 1.1.-.-). Catalysed by hydroxylacyl dehydrogenase: LJ00_29720.
- L-Rhamnose <=> L-Rhamnulose (R02437, EC 5.3.1.14). Catalysed by L-rhamnose isomerase / sugar isomerase: LJ00_02930.
- L-Rhamnulose <=> L-Rhamnulose 1-phosphate. ATP + L-Rhamnulose <=> ADP + L-Rhamnulose 1-phosphate (R03014, EC 2.7.1.5). Catalysed by rhamnulokinase: LJ00_02940.
- D-Mannonate <=> D-Fructuronate. D-Mannonate + NAD+ <=> D-Fructuronate + NADH + H+ (R02454, EC 1.1.1.57). Catalysed by fructuronate reductase: LJ00_14465.
- (4R,7R)-4-Isopropenyl-7-methyl-2-oxo-oxepanone <=> (3R)-6-Hydroxy-3-isopropenyl-heptanoate. (4R,7R)-4-Isopropenyl-7-methyl-2-oxo-oxepanone + H2O <=> (3R)-6-Hydroxy-3-isopropenyl-heptanoate (R06390, EC 3.1.1.83). Catalysed by epsilon-lactone hydrolase: LJ00_14980.
- Cyclohexanone <=> epsilon-Caprolactone. Cyclohexanone + Oxygen + NADPH + H+ <=> epsilon-Caprolactone + NADP+ + H2O (R02231, EC 1.14.13.22). Catalysed by cyclohexanone monooxygenase: LJ00_12775, LJ00_27815.

Name of this pathway: Microbial metabolism in diverse environments - Mycolicibacterium smegmatis MC2 155
KEGG pathway msb01120
